AGORA2 Burkholderia cenocepacia H111: Purine synthesis
Organism: Burkholderia cenocepacia H111
12 reactions and 13 genes.

reaction | equation | compartment | EC | gene rule | PMID
adenylsuccinate lyase | N6-(1,2-Dicarboxyethyl)-AMP ⇌ AMP + Fumarate | cytosol | 4.3.2.2 | (I35_RS02670 or purB) or (I35_RS02670 or purB) | -
adenylosuccinate lyase | (S)-2-[5-Amino-1-(5-phospho-D-ribosyl)imidazole-4-carboxamido]succinate ⇌ 5-Amino-1-(5-Phospho-D-ribosyl)imidazole-4-carboxamide + Fumarate | cytosol | 4.3.2.2 | (I35_RS02670 or purB) or (purB or I35_RS02670) | -
Phosphoribosylaminoimidazolecarboxamide Formyltransferase | 10-Formyltetrahydrofolate + 5-Amino-1-(5-Phospho-D-ribosyl)imidazole-4-carboxamide ⇌ 5-Formamido-1-(5-phospho-D-ribosyl)imidazole-4-carboxamide + 5,6,7,8-Tetrahydrofolate | cytosol | 2.1.2.3 | 1055524.3.5084_12.peg | -
IMP Cyclohydrolase | H2O + IMP ⇌ 5-Formamido-1-(5-phospho-D-ribosyl)imidazole-4-carboxamide | cytosol | 2.1.2.3, 3.5.4.10 | 1055524.3.5084_12.peg | -
Glutamine Phosphoribosyldiphosphate Amidotransferase | L-glutamine + H2O + 5-Phospho-alpha-D-ribose 1-diphosphate → L-glutamate + Diphosphate + 5-Phospho-beta-D-ribosylamine | cytosol | 2.4.2.14 | 1055524.3.2542.peg | -
phosphoribosylglycinamide synthetase | ATP + Glycine + 5-Phospho-beta-D-ribosylamine → ADP + N1-(5-Phospho-D-ribosyl)glycinamide + H+ + phosphate | cytosol | 6.3.4.13 | 1055524.3.4312.peg | -
phosphoribosylglycinamide formyltransferase, irreversible | 10-Formyltetrahydrofolate + N1-(5-Phospho-D-ribosyl)glycinamide → N2-Formyl-N1-(5-phospho-D-ribosyl)glycinamide + H+ + 5,6,7,8-Tetrahydrofolate | cytosol | 2.1.2.2 | 1055524.3.2869_3.peg or 1055524.3.4339_4.peg | -
Phosphoribosylformylglycinamidine Synthase | ATP + N2-Formyl-N1-(5-phospho-D-ribosyl)glycinamide + L-glutamine + H2O → ADP + 2-(Formamido)-N1-(5-phospho-D-ribosyl)acetamidine + L-glutamate + H+ + phosphate | cytosol | 6.3.5.3 | 1055524.3.3211_5_6.peg or 1055524.3.3211_5_6.peg | -
phosphoribosylaminoimidazole synthase | ATP + 2-(Formamido)-N1-(5-phospho-D-ribosyl)acetamidine → ADP + 5-amino-1-(5-phospho-D-ribosyl)imidazole + 2 H+ + phosphate | cytosol | 6.3.3.1 | 1055524.3.5008_8.peg | -
Phosphoribosylaminoimidazole carboxylase | 5-amino-1-(5-phospho-D-ribosyl)imidazole + ATP + Bicarbonate → 5-amino-1-(5-phospho-D-ribosyl)imidazole-4-carboxylate + ADP + H+ + phosphate | cytosol | 4.1.1.21 | 1055524.3.4752_9.peg | -
phosphoribosylaminoimidazolesuccinocarboxamide synthase | 5-amino-1-(5-phospho-D-ribosyl)imidazole-4-carboxylate + L-aspartate + ATP → (S)-2-[5-Amino-1-(5-phospho-D-ribosyl)imidazole-4-carboxamido]succinate + ADP + H+ + phosphate | cytosol | 6.3.2.6 | 1055524.3.4754_10.peg | -
GAR transformylase-T | ATP + Formate + N1-(5-Phospho-D-ribosyl)glycinamide → ADP + N2-Formyl-N1-(5-phospho-D-ribosyl)glycinamide + H+ + phosphate | cytosol | 2.1.2.- | WP_006497053.1 or I35_RS11740 | -

Genes: I35_RS02670, purB, 1055524.3.5084_12.peg, 1055524.3.4752_9.peg, 1055524.3.2869_3.peg, 1055524.3.4339_4.peg, WP_006497053.1, I35_RS11740, 1055524.3.2542.peg, 1055524.3.4312.peg, 1055524.3.5008_8.peg, 1055524.3.4754_10.peg, 1055524.3.3211_5_6.peg